# Carbon metabolism - Primulina eburnea
KEGG pathway pebu01200
Organism: Primulina eburnea (Eukaryotes > Plants > Eudicots > African violet family)
Genes are placed on KEGG's reference pathway by orthology. The organism may not use every step.
Class: Pathway map

[Reductive pentose phosphate cycle (Calvin cycle) (module M00165, complete in this genome)]
1) CO2 + D-Ribulose 1,5-bisphosphate => 3-Phospho-D-glycerate. D-Ribulose 1,5-bisphosphate + CO2 + H2O <=> 2 3-Phospho-D-glycerate (R00024, EC 4.1.1.39). Catalysed by ribulose-bisphosphate carboxylase large chain: rbcL (34730785); ribulose-bisphosphate carboxylase small chain: 140805732.
2) 3-Phospho-D-glycerate <=> 3-Phospho-D-glyceroyl phosphate. ATP + 3-Phospho-D-glycerate <=> ADP + 3-Phospho-D-glyceroyl phosphate (R01512, EC 2.7.2.3). Catalysed by phosphoglycerate kinase: 140822464, 140828985, 140828986, 140834731, 140842574.
3) 3-Phospho-D-glyceroyl phosphate <=> D-Glyceraldehyde 3-phosphate. D-Glyceraldehyde 3-phosphate + Orthophosphate + NAD+ <=> 3-Phospho-D-glyceroyl phosphate + NADH + H+ (R01061, EC 1.2.1.12). Catalysed by glyceraldehyde 3-phosphate dehydrogenase (phosphorylating): 140803351, 140805776, 140823470, 140826545, 140828989, 140834733, 140840500. Alternatively: D-Glyceraldehyde 3-phosphate + Orthophosphate + NADP+ <=> 3-Phospho-D-glyceroyl phosphate + NADPH + H+ (R01063, EC 1.2.1.13). Catalysed by glyceraldehyde-3-phosphate dehydrogenase (NADP+) (phosphorylating): 140807177, 140809009, 140817417, 140832857, 140841272, 140841278.
4) D-Glyceraldehyde 3-phosphate <=> Glycerone phosphate (R01015, EC 5.3.1.1). Catalysed by triosephosphate isomerase (TIM): 140804733, 140808119, 140818215, 140820322, 140822515, 140823768.
5) D-Glyceraldehyde 3-phosphate + Glycerone phosphate <=> D-Fructose 1,6-bisphosphate. D-Fructose 1,6-bisphosphate <=> Glycerone phosphate + D-Glyceraldehyde 3-phosphate (R01068, EC 4.1.2.13). Catalysed by fructose-bisphosphate aldolase, class I: 140809195, 140811660, 140813649, 140823773, 140838894, 140839774, 140841182, 140841222, 140841829, 140841843, 140842608.
6) D-Fructose 1,6-bisphosphate => D-Fructose 6-phosphate. D-Fructose 1,6-bisphosphate + H2O <=> D-Fructose 6-phosphate + Orthophosphate (R00762, EC 3.1.3.11). Catalysed by fructose-1,6-bisphosphatase I: 140807230, 140819794, 140839892, 140839893, 140841923, 140842493, 140842494.
7) D-Fructose 6-phosphate + D-Glyceraldehyde 3-phosphate <=> D-Erythrose 4-phosphate + D-Xylulose 5-phosphate (R01067, EC 2.2.1.1). Catalysed by transketolase: 140823403, 140838683, 140841433.
8) D-Erythrose 4-phosphate + Glycerone phosphate => Sedoheptulose 1,7-bisphosphate. Sedoheptulose 1,7-bisphosphate <=> Glycerone phosphate + D-Erythrose 4-phosphate (R01829, EC 4.1.2.13). Catalysed by fructose-bisphosphate aldolase, class I: 140809195, 140811660, 140813649, 140823773, 140838894, 140839774, 140841182, 140841222, 140841829, 140841843, 140842608.
9) From the product of step 7: D-Erythrose 4-phosphate + D-Fructose 6-phosphate <=> Sedoheptulose 7-phosphate + D-Glyceraldehyde 3-phosphate. Sedoheptulose 7-phosphate + D-Glyceraldehyde 3-phosphate <=> D-Erythrose 4-phosphate + D-Fructose 6-phosphate (R08575, EC 2.2.1.2). Catalysed by transaldolase: 140822551, 140825218, 140832124, 140835252.
10) From the product of step 8: Sedoheptulose 1,7-bisphosphate => Sedoheptulose 7-phosphate. Sedoheptulose 1,7-bisphosphate + H2O <=> Sedoheptulose 7-phosphate + Orthophosphate (R01845, EC 3.1.3.37). Catalysed by sedoheptulose-bisphosphatase: 140804236, 140819983.
11) Sedoheptulose 7-phosphate + D-Glyceraldehyde 3-phosphate <=> D-Ribose 5-phosphate + D-Xylulose 5-phosphate (R01641, EC 2.2.1.1). Catalysed by transketolase: 140823403, 140838683, 140841433.
12) D-Ribose 5-phosphate <=> D-Ribulose 5-phosphate (R01056, EC 5.3.1.6). Catalysed by ribose 5-phosphate isomerase A: 140810109, 140812232, 140815010, 140837244.
13) From the product of step 11: D-Xylulose 5-phosphate <=> D-Ribulose 5-phosphate. D-Ribulose 5-phosphate <=> D-Xylulose 5-phosphate (R01529, EC 5.1.3.1). Catalysed by ribulose-phosphate 3-epimerase: 140825274, 140837134.
14) D-Ribulose 5-phosphate => D-Ribulose 1,5-bisphosphate. ATP + D-Ribulose 5-phosphate <=> ADP + D-Ribulose 1,5-bisphosphate (R01523, EC 2.7.1.19). Catalysed by phosphoribulokinase: 140811975, 140813948.

[Photorespiration (module M00532, complete in this genome)]
1) D-Ribulose 1,5-bisphosphate => 2-Phosphoglycolate + 3-Phospho-D-glycerate. D-Ribulose 1,5-bisphosphate + Oxygen <=> 3-Phospho-D-glycerate + 2-Phosphoglycolate (R03140, EC 4.1.1.39). Catalysed by ribulose-bisphosphate carboxylase large chain: rbcL; ribulose-bisphosphate carboxylase small chain: 140805732.
2) 2-Phosphoglycolate => Glycolate. 2-Phosphoglycolate + H2O <=> Glycolate + Orthophosphate (R01334, EC 3.1.3.18). Catalysed by phosphoglycolate phosphatase: 140823087, 140829004.
3) Glycolate + Oxygen <=> Glyoxylate + Hydrogen peroxide (R00475, EC 1.1.3.15). Catalysed by (S)-2-hydroxy-acid oxidase: 140810337, 140811637, 140814590, 140822344, 140834862.
4) Hydrogen peroxide => Oxygen. 2 Hydrogen peroxide <=> Oxygen + 2 H2O (R00009, EC 1.11.1.6). Catalysed by catalase: 140827567, 140832841.
5) From the product of step 3: Glyoxylate + L-Glutamate => 2-Oxoglutarate + Glycine. Glycine + 2-Oxoglutarate <=> Glyoxylate + L-Glutamate (R00372, EC 2.6.1.4, 2.6.1.44). Catalysed by alanine-glyoxylate transaminase / (R)-3-amino-2-methylpropionate-pyruvate transaminase: 140823078, 140837007, 140839938; alanine-glyoxylate transaminase / serine-glyoxylate transaminase / serine-pyruvate transaminase: 140808853, 140833586; glutamate--glyoxylate aminotransferase: 140807211, 140816242.
  Alternative to step 5: Glyoxylate => Glycine. L-Alanine + Glyoxylate <=> Pyruvate + Glycine (R00369, EC 2.6.1.44). Catalysed by alanine-glyoxylate transaminase / (R)-3-amino-2-methylpropionate-pyruvate transaminase: 140823078, 140837007, 140839938; alanine-glyoxylate transaminase / serine-glyoxylate transaminase / serine-pyruvate transaminase: 140808853, 140833586; glutamate--glyoxylate aminotransferase: 140807211, 140816242.
6) Glycine => L-Serine. 5,10-Methylenetetrahydrofolate + Glycine + H2O <=> Tetrahydrofolate + L-Serine (R00945, EC 2.1.2.1). Catalysed by glycine hydroxymethyltransferase: 140806094, 140807175, 140811717, 140816663, 140827529, 140829438, 140832795, 140835145, 140841970, 140841982.
7) L-Serine + Glyoxylate <=> Hydroxypyruvate + Glycine (R00588, EC 2.6.1.45). Catalysed by alanine-glyoxylate transaminase / serine-glyoxylate transaminase / serine-pyruvate transaminase: 140808853, 140833586.
8) Hydroxypyruvate => D-Glycerate. D-Glycerate + NAD+ <=> Hydroxypyruvate + NADH + H+ (R01388, EC 1.1.1.29, 1.1.1.81). Catalysed by glycerate dehydrogenase: 140818363, 140827048; glyoxylate/hydroxypyruvate reductase: 140828834, 140838847. Alternatively: D-Glycerate + NADP+ <=> Hydroxypyruvate + NADPH + H+ (R01392, EC 1.1.1.79, 1.1.1.81). Catalysed by glyoxylate/hydroxypyruvate reductase: 140828834, 140838847; glyoxylate/succinic semialdehyde reductase: 140832546.
9) D-Glycerate => 3-Phospho-D-glycerate. ATP + D-Glycerate <=> ADP + 3-Phospho-D-glycerate (R01514, EC 2.7.1.31). Catalysed by D-glycerate 3-kinase: 140809884, 140829233, 140832911.
10) From the product of step 7: Glycine => Ammonia. Glycine + Tetrahydrofolate + NAD+ <=> 5,10-Methylenetetrahydrofolate + Ammonia + CO2 + NADH + H+ (R01221, EC 1.4.1.27). Catalysed by glycine cleavage system P protein (glycine dehydrogenase): 140825014, 140831950; dihydrolipoyl dehydrogenase: 140813347, 140827525, 140832898; glycine cleavage system T protein (aminomethyltransferase): 140829029, 140834775; glycine cleavage system H protein: 140818714, 140819815, 140827050.

[Pentose phosphate pathway (Pentose phosphate cycle) (module M00004, complete in this genome)]
1) beta-D-Glucose 6-phosphate => D-Glucono-1,5-lactone 6-phosphate. beta-D-Glucose 6-phosphate + NADP+ <=> D-Glucono-1,5-lactone 6-phosphate + NADPH + H+ (R02736, EC 1.1.1.363, 1.1.1.49). Catalysed by glucose-6-phosphate 1-dehydrogenase: 140806357, 140807712, 140807736, 140811935, 140823472, 140827507. Alternatively: beta-D-Glucose 6-phosphate + NAD+ <=> D-Glucono-1,5-lactone 6-phosphate + NADH + H+ (R10907, EC 1.1.1.363). Catalysed by glucose-6-phosphate 1-dehydrogenase: 140806357, 140807712, 140807736, 140811935, 140823472, 140827507.
2) D-Glucono-1,5-lactone 6-phosphate => 6-Phospho-D-gluconate. D-Glucono-1,5-lactone 6-phosphate + H2O <=> 6-Phospho-D-gluconate (R02035, EC 3.1.1.31). Catalysed by 6-phosphogluconolactonase: 140810773, 140816642, 140816758, 140817196.
3) 6-Phospho-D-gluconate => D-Ribulose 5-phosphate. 6-Phospho-D-gluconate + NADP+ <=> D-Ribulose 5-phosphate + CO2 + NADPH + H+ (R01528, EC 1.1.1.44). Catalysed by 6-phosphogluconate dehydrogenase: 140807733, 140814134, 140816667, 140821742, 140826478. Alternatively: 6-Phospho-D-gluconate + NAD+ <=> D-Ribulose 5-phosphate + CO2 + NADH + H+ (R10221, EC 1.1.1.343). Catalysed by 6-phosphogluconate dehydrogenase: 140807733, 140814134, 140816667, 140821742, 140826478.
4) D-Ribulose 5-phosphate <=> D-Xylulose 5-phosphate. Reaction R01529 (140825274, 140837134), as in step 13 of module M00165.
5) From the product of step 3: D-Ribulose 5-phosphate <=> D-Ribose 5-phosphate. Reaction R01056 (140810109, 140812232, 140815010, 140837244), as in step 12 of module M00165.
6) D-Ribose 5-phosphate + D-Xylulose 5-phosphate <=> Sedoheptulose 7-phosphate + D-Glyceraldehyde 3-phosphate. Reaction R01641 (140823403, 140838683, 140841433), as in step 11 of module M00165.
7) Sedoheptulose 7-phosphate + D-Glyceraldehyde 3-phosphate <=> D-Erythrose 4-phosphate + D-Fructose 6-phosphate. Reaction R08575 (140822551, 140825218, 140832124, 140835252), as in step 9 of module M00165.
8) D-Erythrose 4-phosphate + D-Xylulose 5-phosphate <=> D-Fructose 6-phosphate + D-Glyceraldehyde 3-phosphate. Reaction R01067 (140823403, 140838683, 140841433), as in step 7 of module M00165.
9) D-Fructose 6-phosphate <=> alpha-D-Glucose 6-phosphate. alpha-D-Glucose 6-phosphate <=> D-Fructose 6-phosphate (R13199, EC 5.3.1.9). Catalysed by glucose-6-phosphate isomerase: 140806939, 140827606, 140832777.
10) alpha-D-Glucose 6-phosphate <=> beta-D-Glucose 6-phosphate (R02739, EC 5.3.1.9). Catalysed by glucose-6-phosphate isomerase: 140806939, 140827606, 140832777.

[Glycolysis (Embden-Meyerhof pathway), glucose => pyruvate (module M00001, complete in this genome)]
1) alpha-D-Glucose => alpha-D-Glucose 6-phosphate. ATP + alpha-D-Glucose <=> ADP + alpha-D-Glucose 6-phosphate (R01786, EC 2.7.1.1). Catalysed by hexokinase: 140807421, 140809470, 140809488, 140820538, 140823234, 140829213, 140830414, 140834933, 140840549, 140841354.
2) alpha-D-Glucose 6-phosphate <=> D-Fructose 6-phosphate. Reaction R13199 (140806939, 140827606, 140832777), as in step 9 of module M00004.
3) D-Fructose 6-phosphate => D-Fructose 1,6-bisphosphate. ATP + D-Fructose 6-phosphate <=> ADP + D-Fructose 1,6-bisphosphate (R00756, EC 2.7.1.11). Catalysed by 6-phosphofructokinase 1: 140805194, 140807040, 140814798, 140818129, 140822341, 140825896, 140834385.
4) D-Fructose 1,6-bisphosphate <=> Glycerone phosphate + D-Glyceraldehyde 3-phosphate. Reaction R01068 (140809195, 140811660, 140813649, 140823773, 140838894, 140839774, 140841182, 140841222, 140841829, 140841843, 140842608), as in step 5 of module M00165.
5) Glycerone phosphate <=> D-Glyceraldehyde 3-phosphate. Reaction R01015 (140804733, 140808119, 140818215, 140820322, 140822515, 140823768), as in step 4 of module M00165.
6) D-Glyceraldehyde 3-phosphate <=> 3-Phospho-D-glyceroyl phosphate. Reaction R01061 (140803351, 140805776, 140823470, 140826545, 140828989, 140834733, 140840500), as in step 3 of module M00165. Alternatively: Reaction R01063 (140807177, 140809009, 140817417, 140832857, 140841272, 140841278), as in step 3 of module M00165.
7) 3-Phospho-D-glyceroyl phosphate <=> 3-Phospho-D-glycerate. Reaction R01512 (140822464, 140828985, 140828986, 140834731, 140842574), as in step 2 of module M00165.
8) 3-Phospho-D-glycerate <=> 2-Phospho-D-glycerate. 2-Phospho-D-glycerate <=> 3-Phospho-D-glycerate (R01518, EC 5.4.2.11, 5.4.2.12). Catalysed by 2,3-bisphosphoglycerate-dependent phosphoglycerate mutase: 140810611, 140814159, 140819209; 2,3-bisphosphoglycerate-independent phosphoglycerate mutase: 140836503, 140838404; 2,3-bisphosphoglycerate-dependent phosphoglycerate mutase: 140806184, 140806185, 140810051.
9) 2-Phospho-D-glycerate <=> Phosphoenolpyruvate. 2-Phospho-D-glycerate <=> Phosphoenolpyruvate + H2O (R00658, EC 4.2.1.11). Catalysed by enolase 1/2/3: 140819361, 140835702, 140839781, 140842602.
10) Phosphoenolpyruvate => Pyruvate. ATP + Pyruvate <=> ADP + Phosphoenolpyruvate (R00200, EC 2.7.1.40). Catalysed by pyruvate kinase: 140804614, 140804823, 140807420, 140808859, 140811581, 140811753, 140813778, 140816270, 140816791, 140817510, 140826135, 140826248, 140831152, 140834513, 140841001.

[C4-dicarboxylic acid cycle, NAD - malic enzyme type (module M00171, complete in this genome)]
1) Phosphoenolpyruvate => Oxaloacetate. Orthophosphate + Oxaloacetate <=> H2O + Phosphoenolpyruvate + CO2 (R00345, EC 4.1.1.31). Catalysed by phosphoenolpyruvate carboxylase: 140813243, 140813332, 140813620, 140814979, 140834223, 140836571.
2) Oxaloacetate <=> L-Aspartate. L-Aspartate + 2-Oxoglutarate <=> Oxaloacetate + L-Glutamate (R00355, EC 2.6.1.1). Catalysed by aspartate aminotransferase, cytoplasmic: 140811780, 140814081; aspartate aminotransferase, mitochondrial: 140838554.
3) L-Aspartate <=> Oxaloacetate. Reaction R00355 (140811780, 140814081, 140838554), as in step 2 of module M00171.
4) Oxaloacetate <=> (S)-Malate. (S)-Malate + NAD+ <=> Oxaloacetate + NADH + H+ (R00342, EC 1.1.1.37). Catalysed by malate dehydrogenase: 140813707, 140827849, 140829486, 140835187; malate dehydrogenase: 140805715, 140809764, 140812600, 140814316, 140820294, 140823624, 140837242, 140841911.
5) (S)-Malate <=> Pyruvate. (S)-Malate + NAD+ <=> Pyruvate + CO2 + NADH + H+ (R00214, EC 1.1.1.39). Catalysed by malate dehydrogenase (decarboxylating): 140813185, 140813492, 140813863.
6) Pyruvate <=> L-Alanine. L-Alanine + 2-Oxoglutarate <=> Pyruvate + L-Glutamate (R00258, EC 2.6.1.2). Catalysed by alanine transaminase: 140841207; glutamate--glyoxylate aminotransferase: 140807211, 140816242.
7) L-Alanine <=> Pyruvate. Reaction R00258 (140841207, 140807211, 140816242), as in step 6 of module M00171.
8) Pyruvate => Phosphoenolpyruvate. ATP + Pyruvate + Orthophosphate <=> AMP + Phosphoenolpyruvate + Diphosphate (R00206, EC 2.7.9.1). Catalysed by pyruvate, orthophosphate dikinase: 140833888.

[Citrate cycle, first carbon oxidation, oxaloacetate => 2-oxoglutarate (module M00010, complete in this genome)]
1) Oxaloacetate + Acetyl-CoA <=> Citrate. Citrate + CoA <=> Acetyl-CoA + H2O + Oxaloacetate (R00351, EC 2.3.3.1). Catalysed by citrate synthase: 140809425, 140811183, 140827262, 140836603, 140838200, 140838549.
2) Citrate => Isocitrate. Citrate <=> cis-Aconitate + H2O (R01325, EC 4.2.1.3). Catalysed by aconitate hydratase: 140824361, 140836540, 140838450. Then: Isocitrate <=> cis-Aconitate + H2O (R01900, EC 4.2.1.3). Catalysed by aconitate hydratase: 140824361, 140836540, 140838450. Alternatively: Citrate <=> Isocitrate (R01324, EC 4.2.1.3). Catalysed by aconitate hydratase: 140824361, 140836540, 140838450.
3) Isocitrate => 2-Oxoglutarate. Isocitrate + NADP+ <=> Oxalosuccinate + NADPH + H+ (R01899, EC 1.1.1.42). Catalysed by isocitrate dehydrogenase: 140821803, 140823525, 140826356, 140836844, 140841545. Then: Oxalosuccinate <=> 2-Oxoglutarate + CO2 (R00268, EC 1.1.1.42). Catalysed by isocitrate dehydrogenase: 140821803, 140823525, 140826356, 140836844, 140841545. Alternatively: Isocitrate + NADP+ <=> 2-Oxoglutarate + CO2 + NADPH + H+ (R00267, EC 1.1.1.42). Catalysed by isocitrate dehydrogenase: 140821803, 140823525, 140826356, 140836844, 140841545. Alternatively: Isocitrate + NAD+ <=> 2-Oxoglutarate + CO2 + NADH + H+ (R00709, EC 1.1.1.41). Catalysed by isocitrate dehydrogenase (NAD+): 140812496, 140814645, 140817725, 140839822, 140842561.

[Glyoxylate cycle (module M00012, complete in this genome)]
1) Acetyl-CoA + Oxaloacetate <=> Citrate. Reaction R00351 (140809425, 140811183, 140827262, 140836603, 140838200, 140838549), as in step 1 of module M00010.
2) Citrate => cis-Aconitate. Reaction R01325 (140824361, 140836540, 140838450), as in step 2 of module M00010.
3) cis-Aconitate => Isocitrate. Reaction R01900 (140824361, 140836540, 140838450), as in step 2 of module M00010.
4) Isocitrate => Glyoxylate. Isocitrate <=> Succinate + Glyoxylate (R00479, EC 4.1.3.1). Catalysed by isocitrate/methylisocitrate lyase: 140836542, 140838456.
5) Acetyl-CoA + Glyoxylate <=> (S)-Malate. (S)-Malate + CoA <=> Acetyl-CoA + H2O + Glyoxylate (R00472, EC 2.3.3.9). Catalysed by malate synthase: 140809549, 140813591.
6) (S)-Malate <=> Oxaloacetate. Reaction R00342 (140813707, 140827849, 140829486, 140835187, 140805715, 140809764, 140812600, 140814316, 140820294, 140823624, 140837242, 140841911), as in step 4 of module M00171.

[C4-dicarboxylic acid cycle, NADP - malic enzyme type (module M00172, complete in this genome)]
1) Phosphoenolpyruvate => Oxaloacetate. Reaction R00345 (140813243, 140813332, 140813620, 140814979, 140834223, 140836571), as in step 1 of module M00171.
2) Oxaloacetate <=> (S)-Malate. (S)-Malate + NADP+ <=> Oxaloacetate + NADPH + H+ (R00343, EC 1.1.1.82). Catalysed by malate dehydrogenase (NADP+): 140806014, 140820575.
3) (S)-Malate <=> Pyruvate + CO2. (S)-Malate + NADP+ <=> Pyruvate + CO2 + NADPH + H+ (R00216, EC 1.1.1.40). Catalysed by malate dehydrogenase (oxaloacetate-decarboxylating)(NADP+): 140814324, 140821271, 140821506, 140825439, 140829215, 140832308.
4) Pyruvate => Phosphoenolpyruvate. Reaction R00206 (140833888), as in step 8 of module M00171.

[Glycine cleavage system (module M00621, complete in this genome)]
1) Glycine + Lipoylprotein <=> [Protein]-S8-aminomethyldihydrolipoyllysine + CO2 (R03425, EC 1.4.4.2). Catalysed by glycine cleavage system P protein (glycine dehydrogenase): 140825014, 140831950.
2) [Protein]-S8-aminomethyldihydrolipoyllysine + Tetrahydrofolate <=> Dihydrolipoylprotein + 5,10-Methylenetetrahydrofolate + Ammonia (R04125, EC 2.1.2.10). Catalysed by glycine cleavage system T protein (aminomethyltransferase): 140829029, 140834775.
3) Dihydrolipoylprotein => Lipoylprotein. Dihydrolipoylprotein + NAD+ <=> Lipoylprotein + NADH + H+ (R03815, EC 1.8.1.4). Catalysed by dihydrolipoyl dehydrogenase: 140813347, 140827525, 140832898.
4) From the substrate of step 2: Glycine + Tetrahydrofolate => Ammonia + 5,10-Methylenetetrahydrofolate. Reaction R01221 (140825014, 140831950, 140813347, 140827525, 140832898, 140829029, 140834775, 140818714, 140819815, 140827050), as in step 10 of module M00532.

[Serine biosynthesis, glycerate-3P => serine (module M00020, complete in this genome)]
1) 3-Phospho-D-glycerate => 3-Phosphonooxypyruvate. 3-Phospho-D-glycerate + NAD+ <=> 3-Phosphonooxypyruvate + NADH + H+ (R01513, EC 1.1.1.95). Catalysed by D-3-phosphoglycerate dehydrogenase / 2-oxoglutarate reductase: 140812426, 140825766, 140841216.
2) 3-Phosphonooxypyruvate => O-Phospho-L-serine. O-Phospho-L-serine + 2-Oxoglutarate <=> 3-Phosphonooxypyruvate + L-Glutamate (R04173, EC 2.6.1.52). Catalysed by phosphoserine aminotransferase: 140836468, 140838369.
3) O-Phospho-L-serine => L-Serine. O-Phospho-L-serine + H2O <=> L-Serine + Orthophosphate (R00582, EC 3.1.3.3). Catalysed by phosphoserine phosphatase: 140803294, 140819619.

[Cysteine biosynthesis, serine => cysteine (module M00021, complete in this genome)]
1) L-Serine => O-Acetyl-L-serine. L-Serine + Acetyl-CoA <=> O-Acetyl-L-serine + CoA (R00586, EC 2.3.1.30). Catalysed by serine O-acetyltransferase: 140812131, 140818547, 140818571, 140828138, 140836903, 140838904.
2) O-Acetyl-L-serine + Hydrogen sulfide => L-Cysteine. O-Acetyl-L-serine + Hydrogen sulfide <=> L-Cysteine + Acetate (R00897, EC 2.5.1.47). Catalysed by cysteine synthase: 140811584, 140812085, 140813832, 140814737, 140830686, 140830687, 140832932; L-3-cyanoalanine synthase/ cysteine synthase: 140814529.

[Citrate cycle (TCA cycle, Krebs cycle) (module M00009, partly present)]
1) Acetyl-CoA + Oxaloacetate <=> Citrate. Reaction R00351 (140809425, 140811183, 140827262, 140836603, 140838200, 140838549), as in step 1 of module M00010.
2) Citrate => Isocitrate. Reaction R01325 (140824361, 140836540, 140838450), as in step 2 of module M00010. Then: Reaction R01900 (140824361, 140836540, 140838450), as in step 2 of module M00010. Alternatively: Reaction R01324 (140824361, 140836540, 140838450), as in step 2 of module M00010.
3) Isocitrate => 2-Oxoglutarate. Reaction R01899 (140821803, 140823525, 140826356, 140836844, 140841545), as in step 3 of module M00010. Then: Reaction R00268 (140821803, 140823525, 140826356, 140836844, 140841545), as in step 3 of module M00010. Alternatively: Reaction R00267 (140821803, 140823525, 140826356, 140836844, 140841545), as in step 3 of module M00010. Alternatively: Reaction R00709 (140812496, 140814645, 140817725, 140839822, 140842561), as in step 3 of module M00010.
4) 2-Oxoglutarate + Enzyme N6-(lipoyl)lysine => [Dihydrolipoyllysine-residue succinyltransferase] S-succinyldihydrolipoyllysine. 2-Oxoglutarate + Thiamin diphosphate <=> 3-Carboxy-1-hydroxypropyl-ThPP + CO2 (R00621, EC 1.2.4.2). Catalysed by 2-oxoglutarate dehydrogenase E1 component: 140810571, 140822703. Then: 3-Carboxy-1-hydroxypropyl-ThPP + Enzyme N6-(lipoyl)lysine <=> [Dihydrolipoyllysine-residue succinyltransferase] S-succinyldihydrolipoyllysine + Thiamin diphosphate (R03316, EC 1.2.4.2). Catalysed by 2-oxoglutarate dehydrogenase E1 component: 140810571, 140822703. Alternatively: 2-Oxoglutarate + Enzyme N6-(lipoyl)lysine <=> [Dihydrolipoyllysine-residue succinyltransferase] S-succinyldihydrolipoyllysine + CO2 (R01700, EC 1.2.4.2). Catalysed by 2-oxoglutarate dehydrogenase E1 component: 140810571, 140822703.
5) [Dihydrolipoyllysine-residue succinyltransferase] S-succinyldihydrolipoyllysine => Succinyl-CoA + Enzyme N6-(dihydrolipoyl)lysine. Succinyl-CoA + Enzyme N6-(dihydrolipoyl)lysine <=> CoA + [Dihydrolipoyllysine-residue succinyltransferase] S-succinyldihydrolipoyllysine (R02570, EC 2.3.1.61). Catalysed by 2-oxoglutarate dehydrogenase E2 component (dihydrolipoamide succinyltransferase): 140817774, 140825796.
6) Enzyme N6-(dihydrolipoyl)lysine => Enzyme N6-(lipoyl)lysine. Enzyme N6-(dihydrolipoyl)lysine + NAD+ <=> Enzyme N6-(lipoyl)lysine + NADH + H+ (R07618, EC 1.8.1.4). Catalysed by dihydrolipoyl dehydrogenase: 140813347, 140827525, 140832898.
7) Succinyl-CoA <=> Succinate. GTP + Succinate + CoA <=> GDP + Orthophosphate + Succinyl-CoA (R00432, EC 6.2.1.4). Catalysed by succinyl-CoA synthetase alpha subunit: 140807140, 140816151; succinyl-CoA synthetase beta subunit: 140804024, 140840225. Alternatively: ITP + Succinate + CoA <=> IDP + Orthophosphate + Succinyl-CoA (R00727, EC 6.2.1.4). Catalysed by succinyl-CoA synthetase alpha subunit: 140807140, 140816151; succinyl-CoA synthetase beta subunit: 140804024, 140840225.
8) Succinate <=> Fumarate. Quinone + Succinate <=> Hydroquinone + Fumarate (R02164, EC 1.3.5.1). Catalysed by succinate dehydrogenase (ubiquinone) flavoprotein subunit: 140820868, 140841698; succinate dehydrogenase (ubiquinone) iron-sulfur subunit: 140818510, 140826204, 140836070.
9) Fumarate <=> (S)-Malate. (S)-Malate <=> Fumarate + H2O (R01082, EC 4.2.1.2). Catalysed by fumarate hydratase, class II: 140833130.
10) (S)-Malate <=> Oxaloacetate. Reaction R00342 (140813707, 140827849, 140829486, 140835187, 140805715, 140809764, 140812600, 140814316, 140820294, 140823624, 140837242, 140841911), as in step 4 of module M00171.

[Malonate semialdehyde pathway, propanoyl-CoA => acetyl-CoA (module M00013, partly present)]
1) Propanoyl-CoA => Propenoyl-CoA. Reaction R04432 or R12356. No gene is listed for this step.
2) Propenoyl-CoA => 3-Hydroxypropionyl-CoA. Reaction R03045. No gene is listed for this step.
3) 3-Hydroxypropionyl-CoA => 3-Hydroxypropanoate. 3-Hydroxypropanoate + CoA <=> 3-Hydroxypropionyl-CoA + H2O (R03158, EC 3.1.2.4). Catalysed by 3-hydroxyisobutyryl-CoA hydrolase: 140809115, 140810972, 140834443, 140838532, 140838624, 140839626.
4) 3-Hydroxypropanoate => 3-Oxopropanoate. 3-Hydroxypropanoate + NAD+ <=> 3-Oxopropanoate + NADH + H+ (R01608, EC 1.1.1.59). Catalysed by 3-hydroxyisobutyrate/3-hydroxypropionate dehydrogenase: 140836687.
5) 3-Oxopropanoate => Acetyl-CoA. 3-Oxopropanoate + CoA + NAD+ <=> Acetyl-CoA + CO2 + NADH + H+ (R00705, EC 1.2.1.18, 1.2.1.27). Catalysed by malonate-semialdehyde dehydrogenase (acetylating) / methylmalonate-semialdehyde dehydrogenase: 140841917, 140841918. Alternatively: 3-Oxopropanoate + CoA + NADP+ <=> Acetyl-CoA + CO2 + NADPH + H+ (R00706, EC 1.2.1.18). Catalysed by malonate-semialdehyde dehydrogenase (acetylating) / methylmalonate-semialdehyde dehydrogenase: 140841917, 140841918.

[Further reactions]
  Acetyl-CoA => Malonyl-CoA. ATP + Acetyl-CoA + HCO3- <=> ADP + Orthophosphate + Malonyl-CoA (R00742, EC 6.4.1.2). Catalysed by acetyl-CoA carboxylase, biotin carboxylase subunit: 140816246; acetyl-CoA carboxylase carboxyl transferase subunit beta: accD (34730790); acetyl-CoA carboxylase biotin carboxyl carrier protein: 140803285, 140804678, 140823037, 140824569.
  Succinate semialdehyde <=> 4-Hydroxybutanoic acid. 4-Hydroxybutanoic acid + NADP+ <=> Succinate semialdehyde + H+ + NADPH (R09281, EC 1.1.1.-). Catalysed by glyoxylate/succinic semialdehyde reductase: 140832546.
  Acetoacetyl-CoA <=> Acetyl-CoA. 2 Acetyl-CoA <=> CoA + Acetoacetyl-CoA (R00238, EC 2.3.1.9). Catalysed by acetyl-CoA C-acetyltransferase: 140809457, 140811542, 140813677, 140841552.
  Acetate => Acetyl-CoA. ATP + Acetate + CoA <=> AMP + Diphosphate + Acetyl-CoA (R00235, EC 6.2.1.1). Catalysed by acetyl-CoA synthetase: 140806399; acetate/butyrate---CoA ligase: 140813619, 140827947.
  Formate + Tetrahydrofolate => 10-Formyltetrahydrofolate. Tetrahydrofolate + Formate + ATP <=> ADP + Orthophosphate + 10-Formyltetrahydrofolate (R00943, EC 6.3.4.3). Catalysed by formate--tetrahydrofolate ligase: 140840263.
  10-Formyltetrahydrofolate => 5,10-Methenyltetrahydrofolate. 5,10-Methenyltetrahydrofolate + H2O <=> 10-Formyltetrahydrofolate + H+ (R01655, EC 3.5.4.9). Catalysed by methylenetetrahydrofolate dehydrogenase (NADP+) / methenyltetrahydrofolate cyclohydrolase: 140810124, 140810199, 140832235.
  5,10-Methenyltetrahydrofolate => 5,10-Methylenetetrahydrofolate. 5,10-Methylenetetrahydrofolate + NADP+ <=> 5,10-Methenyltetrahydrofolate + NADPH (R01220, EC 1.5.1.5). Catalysed by methylenetetrahydrofolate dehydrogenase (NADP+) / methenyltetrahydrofolate cyclohydrolase: 140810124, 140810199, 140832235.
  5,10-Methylenetetrahydrofolate => 5-Methyltetrahydrofolate. 5-Methyltetrahydrofolate + NAD+ <=> 5,10-Methylenetetrahydrofolate + NADH + H+ (R07168, EC 1.5.1.54). Catalysed by methylenetetrahydrofolate reductase (NADH): 140827670.
  Oxaloacetate => Phosphoenolpyruvate. ATP + Oxaloacetate <=> ADP + Phosphoenolpyruvate + CO2 (R00341, EC 4.1.1.49). Catalysed by phosphoenolpyruvate carboxykinase (ATP): 140821901, 140826433, 140832800.
  D-Ribose 5-phosphate <=> 5-Phospho-alpha-D-ribose 1-diphosphate. ATP + D-Ribose 5-phosphate <=> AMP + 5-Phospho-alpha-D-ribose 1-diphosphate (R01049, EC 2.7.6.1). Catalysed by ribose-phosphate pyrophosphokinase: 140828903, 140834654.
  2-Oxoglutarate <=> L-Glutamate. L-Glutamate + NADP+ + H2O <=> 2-Oxoglutarate + Ammonia + NADPH + H+ (R00248, EC 1.4.1.3). Catalysed by glutamate dehydrogenase (NAD(P)+): 140807714.
  Pyruvate => Acetyl-CoA. Pyruvate + CoA + NAD+ <=> Acetyl-CoA + CO2 + NADH + H+ (R00209, EC 1.2.1.104). Catalysed by pyruvate dehydrogenase E1 component subunit alpha: 140807923, 140823365, 140830653, 140833809, 140841407; pyruvate dehydrogenase E1 component subunit beta: 140803382, 140811528, 140812491, 140814589, 140819973, 140822359, 140838511, 140838522; dihydrolipoyl dehydrogenase: 140813347, 140827525, 140832898; pyruvate dehydrogenase E2 component (dihydrolipoyllysine-residue acetyltransferase): 140803508, 140807078, 140816164, 140825649, 140830542, 140832535, 140834248, 140841174.
  (S)-3-Hydroxybutanoyl-CoA <=> Acetoacetyl-CoA. (S)-3-Hydroxybutanoyl-CoA + NADP+ <=> Acetoacetyl-CoA + NADPH + H+ (R01976, EC 1.1.1.157). Catalysed by 3-hydroxybutyryl-CoA dehydrogenase: 140812665, 140813992.
  D-Glyceraldehyde 3-phosphate => 3-Phospho-D-glycerate. D-Glyceraldehyde 3-phosphate + NADP+ + H2O <=> 3-Phospho-D-glycerate + NADPH + H+ (R01058, EC 1.2.1.9). Catalysed by glyceraldehyde-3-phosphate dehydrogenase (NADP+): 140839599, 140842776.
  2-Oxoglutarate => Succinyl-CoA. 2-Oxoglutarate + CoA + NAD+ <=> Succinyl-CoA + CO2 + NADH + H+ (R08549, EC 1.2.1.105). Catalysed by 2-oxoglutarate dehydrogenase E1 component: 140810571, 140822703; dihydrolipoyl dehydrogenase: 140813347, 140827525, 140832898; 2-oxoglutarate dehydrogenase E2 component (dihydrolipoamide succinyltransferase): 140817774, 140825796.
  alpha-D-Glucose 6-phosphate <=> beta-D-Fructose 6-phosphate (R02740, EC 5.3.1.9). Catalysed by glucose-6-phosphate isomerase: 140806939, 140827606, 140832777.
  L-Serine => Ammonia + Pyruvate. L-Serine <=> Pyruvate + Ammonia (R00220, EC 4.3.1.19). Catalysed by threonine dehydratase: 140826112, 140839789, 140842596.
  Formate => CO2. Formate + NAD+ <=> H+ + CO2 + NADH (R00519, EC 1.17.1.9). Catalysed by formate dehydrogenase: 140836261, 140838144.
  D-Gluconic acid => 6-Phospho-D-gluconate. ATP + D-Gluconic acid <=> ADP + 6-Phospho-D-gluconate (R01737, EC 2.7.1.12). Catalysed by gluconokinase: 140813093, 140813799.
  Formaldehyde => Formate. S-Formylglutathione + H2O <=> Formate + Glutathione (R00527, EC 3.1.2.12). Catalysed by S-formylglutathione hydrolase: 140805148.
  Formaldehyde => Formate. S-(Hydroxymethyl)glutathione + NAD+ <=> S-Formylglutathione + NADH + H+ (R06983, EC 1.1.1.284). Catalysed by S-(hydroxymethyl)glutathione dehydrogenase / alcohol dehydrogenase: 140807558, 140808012, 140816506, 140827955, 140830461.
  Formamide => Formate + Ammonia. Formamide + H2O <=> Formate + Ammonia (R00524, EC 3.5.1.49). Catalysed by formamidase: 140806135.

[Modules complete in this genome]
  Serine biosynthesis, glycerate-3P => serine (M00020)
  Cysteine biosynthesis, serine => cysteine (M00021)
  Citrate cycle, first carbon oxidation, oxaloacetate => 2-oxoglutarate (M00010)
  Glyoxylate cycle (M00012)
  Glycolysis, core module involving three-carbon compounds (M00002)
  Pentose phosphate pathway (Pentose phosphate cycle) (M00004)
  PRPP biosynthesis, ribose-5P => PRPP (M00005)
  Pentose phosphate pathway, oxidative phase, glucose-6P => ribulose-5P (M00006)
  Glycolysis (Embden-Meyerhof pathway), glucose => pyruvate (M00001)
  Pentose phosphate pathway, non-oxidative phase, fructose-6P => ribose-5P (M00007)
  C4-dicarboxylic acid cycle, phosphoenolpyruvate carboxykinase type (M00170)
  C4-dicarboxylic acid cycle, NAD - malic enzyme type (M00171)
  C4-dicarboxylic acid cycle, NADP - malic enzyme type (M00172)
  Glycine cleavage system (M00621)
  Photorespiration (M00532)
  CAM (Crassulacean acid metabolism), dark (M00168)
  Pyruvate oxidation, pyruvate => acetyl-CoA (M00307)
  Reductive pentose phosphate cycle (Calvin cycle) (M00165)
  CAM (Crassulacean acid metabolism), light (M00169)
